A KEGG organism pathway
Organism: Alicyclobacillus sp. SO9 (Prokaryotes > Bacteria > Bacilli > Alicyclobacillus)
Derived from the reference map by orthology, which does not show that the pathway is active here.
Only part of this genome's gene assignments is listed here. (part 3 of 4)

Further reactions:
- 3-Oxohexanoyl-CoA <=> Butanoyl-CoA + Acetyl-CoA. Acetyl-CoA + Butanoyl-CoA <=> CoA + 3-Oxohexanoyl-CoA (R01177, EC 2.3.1.9). Catalysed by acetyl-CoA C-acetyltransferase: GI364_04605.
- Acetoacetyl-CoA <=> Acetyl-CoA. 2 Acetyl-CoA <=> CoA + Acetoacetyl-CoA (R00238, EC 2.3.1.9). Catalysed by acetyl-CoA C-acetyltransferase: GI364_04605.
- Propanoyl-CoA <=> (S)-Methylmalonyl-CoA. ATP + Propanoyl-CoA + HCO3- <=> ADP + Orthophosphate + (S)-Methylmalonyl-CoA (R01859, EC 6.4.1.3). Catalysed by propionyl-CoA carboxylase beta subunit: GI364_13030.
- 2-Hydroxy-2,4-pentadienoate <=> 4-Hydroxy-2-oxopentanoate. 2-Hydroxy-2,4-pentadienoate + H2O <=> 4-Hydroxy-2-oxopentanoate (R02601, EC 4.2.1.80). Catalysed by 2-keto-4-pentenoate hydratase: GI364_17550.
- 4-Hydroxy-2-oxopentanoate <=> Pyruvate + Acetaldehyde. Acetaldehyde + Pyruvate <=> 4-Hydroxy-2-oxopentanoate (R00750, EC 4.1.3.39). Catalysed by 4-hydroxy-2-oxovalerate/4-hydroxy-2-oxohexanoate aldolase: dmpG (GI364_17540).
- 4-Hydroxy-2-oxohexanoic acid <=> Pyruvate + Propanal. Propanal + Pyruvate <=> 4-Hydroxy-2-oxohexanoic acid (R05298, EC 4.1.3.43). Catalysed by 4-hydroxy-2-oxovalerate/4-hydroxy-2-oxohexanoate aldolase: dmpG.
- Phosphoenolpyruvate <=> Oxaloacetate. Orthophosphate + Oxaloacetate <=> H2O + Phosphoenolpyruvate + CO2 (R00345, EC 4.1.1.31). Catalysed by phosphoenolpyruvate carboxylase: ppc (GI364_20030).
- 2-Oxoglutarate <=> L-Glutamate. L-Glutamate + NADP+ + H2O <=> 2-Oxoglutarate + Ammonia + NADPH + H+ (R00248, EC 1.4.1.13). Catalysed by glutamate synthase (NADPH) large chain: GI364_09895.
- D-Fructose 1,6-bisphosphate <=> D-Fructose 6-phosphate. D-Fructose 1,6-bisphosphate + H2O <=> D-Fructose 6-phosphate + Orthophosphate (R00762, EC 3.1.3.11). Catalysed by fructose-1,6-bisphosphatase II: glpX (GI364_23715).
- 7,8-Dihydroneopterin <=> 6-(Hydroxymethyl)-7,8-dihydropterin. 7,8-Dihydroneopterin <=> Glycolaldehyde + 6-(Hydroxymethyl)-7,8-dihydropterin (R03504, EC 4.1.2.25). Catalysed by 7,8-dihydroneopterin aldolase/epimerase/oxygenase: folB (GI364_07445).
- 6-(Hydroxymethyl)-7,8-dihydropterin <=> 6-Hydroxymethyl-7,8-dihydropterin diphosphate. ATP + 6-(Hydroxymethyl)-7,8-dihydropterin <=> AMP + 6-Hydroxymethyl-7,8-dihydropterin diphosphate (R03503, EC 2.7.6.3). Catalysed by 2-amino-4-hydroxy-6-hydroxymethyldihydropteridine diphosphokinase: folK (GI364_02705).
- 6-(Hydroxymethyl)-7,8-dihydropterin <=> Dihydropteroate. 6-(Hydroxymethyl)-7,8-dihydropterin + 4-Aminobenzoate <=> Dihydropteroate + H2O (R03066, EC 2.5.1.15). Catalysed by dihydropteroate synthase: folP (GI364_02700).
- 6-Hydroxymethyl-7,8-dihydropterin diphosphate <=> Dihydropteroate. 6-Hydroxymethyl-7,8-dihydropterin diphosphate + 4-Aminobenzoate <=> Diphosphate + Dihydropteroate (R03067, EC 2.5.1.15). Catalysed by dihydropteroate synthase: folP.
- 5'-Methylthioadenosine <=> S-Methyl-5-thio-D-ribose 1-phosphate. 5'-Methylthioadenosine + Orthophosphate <=> Adenine + S-Methyl-5-thio-D-ribose 1-phosphate (R01402, EC 2.4.2.28). Catalysed by purine-nucleoside/S-methyl-5'-thioadenosine phosphorylase / adenosine deaminase: pgeF.
- 5-Aminopentanoate <=> 5-Oxopentanoate. 5-Aminopentanoate + 2-Oxoglutarate <=> 5-Oxopentanoate + L-Glutamate (R02274, EC 2.6.1.48). Catalysed by 4-aminobutyrate aminotransferase / (S)-3-amino-2-methylpropionate transaminase / 5-aminovalerate transaminase: gabT.
- L-Serine <=> Hydroxypyruvate. L-Serine + Glyoxylate <=> Hydroxypyruvate + Glycine (R00588, EC 2.6.1.45). Catalysed by alanine-glyoxylate transaminase / serine-glyoxylate transaminase / serine-pyruvate transaminase: GI364_16615.
- D-Glycerate <=> 2-Phospho-D-glycerate. D-Glycerate + ATP <=> 2-Phospho-D-glycerate + ADP (R08572, EC 2.7.1.165). Catalysed by glycerate 2-kinase: GI364_04085.
- Glycolate + Oxygen <=> Glyoxylate + Hydrogen peroxide (R00475, EC 1.1.3.15). Catalysed by glycolate dehydrogenase FAD-linked subunit: GI364_18470.
- Glyoxylate + L-Glutamate <=> 2-Oxoglutarate + Glycine. Glycine + 2-Oxoglutarate <=> Glyoxylate + L-Glutamate (R00372, EC 2.6.1.44). Catalysed by alanine-glyoxylate transaminase / serine-glyoxylate transaminase / serine-pyruvate transaminase: GI364_16615.
- Glyoxylate <=> Glycine. L-Alanine + Glyoxylate <=> Pyruvate + Glycine (R00369, EC 2.6.1.44). Catalysed by alanine-glyoxylate transaminase / serine-glyoxylate transaminase / serine-pyruvate transaminase: GI364_16615.
- 3-Hydroxyglutaryl-[acp] methyl ester <=> Enoylglutaryl-[acp] methyl ester. 3-Hydroxyglutaryl-[acp] methyl ester <=> Enoylglutaryl-[acp] methyl ester + H2O (R10117, EC 4.2.1.59). Catalysed by 3-hydroxyacyl-[acyl-carrier-protein] dehydratase: fabZ.
- Enoylglutaryl-[acp] methyl ester <=> Glutaryl-[acp] methyl ester. Enoylglutaryl-[acp] methyl ester + NADPH + H+ <=> Glutaryl-[acp] methyl ester + NADP+ (R10118, EC 1.3.1.10). Catalysed by enoyl-[acyl-carrier protein] reductase I: fabI.
- 3-Hydroxypimeloyl-[acp] methyl ester <=> Enoylpimeloyl-[acp] methyl ester. 3-Hydroxypimeloyl-[acp] methyl ester <=> Enoylpimeloyl-[acp] methyl ester + H2O (R10121, EC 4.2.1.59). Catalysed by 3-hydroxyacyl-[acyl-carrier-protein] dehydratase: fabZ.
- Enoylpimeloyl-[acp] methyl ester <=> Pimeloyl-[acyl-carrier protein] methyl ester. Enoylpimeloyl-[acp] methyl ester + NADPH + H+ <=> Pimeloyl-[acyl-carrier protein] methyl ester + NADP+ (R10122, EC 1.3.1.10). Catalysed by enoyl-[acyl-carrier protein] reductase I: fabI.
- 2,5-Diamino-6-(5-phospho-D-ribosylamino)pyrimidin-4(3H)-one <=> 5-Amino-6-(5'-phosphoribosylamino)uracil. 2,5-Diamino-6-(5-phospho-D-ribosylamino)pyrimidin-4(3H)-one + H2O <=> 5-Amino-6-(5'-phosphoribosylamino)uracil + Ammonia (R03459, EC 3.5.4.26). Catalysed by diaminohydroxyphosphoribosylaminopyrimidine deaminase / 5-amino-6-(5-phosphoribosylamino)uracil reductase: ribD (GI364_19420).
- 5-Amino-6-(5'-phosphoribosylamino)uracil <=> 5-Amino-6-(5'-phospho-D-ribitylamino)uracil. 5-Amino-6-(5'-phospho-D-ribitylamino)uracil + NADP+ <=> 5-Amino-6-(5'-phosphoribosylamino)uracil + NADPH + H+ (R03458, EC 1.1.1.193). Catalysed by diaminohydroxyphosphoribosylaminopyrimidine deaminase / 5-amino-6-(5-phosphoribosylamino)uracil reductase: ribD.
- D-Ribulose 5-phosphate <=> L-3,4-Dihydroxybutan-2-one 4-phosphate. D-Ribulose 5-phosphate <=> L-3,4-Dihydroxybutan-2-one 4-phosphate + Formate (R07281, EC 4.1.99.12). Catalysed by 3,4-dihydroxy 2-butanone 4-phosphate synthase: ribB (GI364_21440).
- Adenylyl-[sulfur-carrier protein] <=> Thiocarboxy-[sulfur-carrier protein]. [Enzyme]-S-sulfanylcysteine + Adenylyl-[sulfur-carrier protein] + Reduced acceptor <=> AMP + Thiocarboxy-[sulfur-carrier protein] + [Enzyme]-cysteine + Acceptor (R07461, EC 2.8.1.4). Catalysed by tRNA uracil 4-sulfurtransferase: thiI (GI364_10020).
- Thiamin monophosphate <=> Thiamin diphosphate. ATP + Thiamin monophosphate <=> ADP + Thiamin diphosphate (R00617, EC 2.7.4.16). Catalysed by thiamine-monophosphate kinase: thiL (GI364_22560).
- 2,3,4,5-Tetrahydrodipicolinate <=> N-Acetyl-L-2-amino-6-oxopimelate. 2,3,4,5-Tetrahydrodipicolinate + Acetyl-CoA + H2O <=> N-Acetyl-L-2-amino-6-oxopimelate + CoA (R04364, EC 2.3.1.89). Catalysed by tetrahydrodipicolinate N-acetyltransferase: dapD (GI364_23735).
- N6-Acetyl-LL-2,6-diaminoheptanedioate <=> LL-2,6-Diaminoheptanedioate. N6-Acetyl-LL-2,6-diaminoheptanedioate + H2O <=> Acetate + LL-2,6-Diaminoheptanedioate (R02733, EC 3.5.1.47). Catalysed by N-acetyldiaminopimelate deacetylase: GI364_23730.
- meso-2,6-Diaminoheptanedioate <=> L-Lysine. meso-2,6-Diaminoheptanedioate <=> L-Lysine + CO2 (R00451, EC 4.1.1.20). Catalysed by diaminopimelate decarboxylase: lysA (GI364_05700).
- D-Xylulose <=> D-Xylulose 5-phosphate. ATP + D-Xylulose <=> ADP + D-Xylulose 5-phosphate (R01639, EC 2.7.1.17). Catalysed by xylulokinase: xylB (GI364_18575), xylB (GI364_18615).
- N-Succinyl-LL-2,6-diaminoheptanedioate <=> LL-2,6-Diaminoheptanedioate. N-Succinyl-LL-2,6-diaminoheptanedioate + H2O <=> Succinate + LL-2,6-Diaminoheptanedioate (R02734, EC 3.5.1.18). Catalysed by succinyl-diaminopimelate desuccinylase: pepV (GI364_12515).
- Adenosyl cobyrinate hexaamide <=> Adenosyl cobinamide. ATP + Adenosyl cobyrinate hexaamide + (R)-1-Aminopropan-2-ol <=> ADP + Orthophosphate + Adenosyl cobinamide (R07302, EC 6.3.1.10). Catalysed by adenosylcobinamide-phosphate synthase: cobD (GI364_04140).
- Adenosyl cobinamide <=> Adenosyl cobinamide phosphate. Adenosyl cobinamide + ATP <=> Adenosyl cobinamide phosphate + ADP (R05221, EC 2.7.1.156). Catalysed by adenosylcobinamide kinase / adenosylcobinamide-phosphate guanylyltransferase: cobU (GI364_04135).
- Adenosyl cobinamide <=> Adenosyl cobinamide phosphate. Adenosyl cobinamide + GTP <=> Adenosyl cobinamide phosphate + GDP (R06558, EC 2.7.1.156). Catalysed by adenosylcobinamide kinase / adenosylcobinamide-phosphate guanylyltransferase: cobU.
- Adenosyl cobyrinate hexaamide <=> Adenosyl cobinamide phosphate. Adenosyl cobyrinate hexaamide + D-1-Aminopropan-2-ol O-phosphate + ATP <=> Adenosyl cobinamide phosphate + ADP + Orthophosphate (R06529, EC 6.3.1.10). Catalysed by adenosylcobinamide-phosphate synthase: cobD.
- Adenosyl cobinamide phosphate <=> Adenosine-GDP-cobinamide. Adenosyl cobinamide phosphate + GTP <=> Adenosine-GDP-cobinamide + Diphosphate (R05222, EC 2.7.7.62). Catalysed by adenosylcobinamide kinase / adenosylcobinamide-phosphate guanylyltransferase: cobU.
- Adenosine-GDP-cobinamide + alpha-Ribazole <=> Cobamide coenzyme. Cobamide coenzyme + GMP <=> Adenosine-GDP-cobinamide + alpha-Ribazole (R05223, EC 2.7.8.26). Catalysed by adenosylcobinamide-GDP ribazoletransferase: cobS (GI364_04145).
- Phenylacetyl-CoA <=> 2-(1,2-Epoxy-1,2-dihydrophenyl)acetyl-CoA. Phenylacetyl-CoA + Oxygen + NADPH + H+ <=> 2-(1,2-Epoxy-1,2-dihydrophenyl)acetyl-CoA + H2O + NADP+ (R09838, EC 1.14.13.149). Catalysed by ring-1,2-phenylacetyl-CoA epoxidase subunit PaaA: paaA (GI364_12730); ring-1,2-phenylacetyl-CoA epoxidase subunit PaaB: paaH (GI364_12725); ring-1,2-phenylacetyl-CoA epoxidase subunit PaaC: paaC (GI364_12720); ring-1,2-phenylacetyl-CoA epoxidase subunit PaaD: paaJ (GI364_12715).
- Coproporphyrinogen III <=> Coproporphyrin III. Coproporphyrinogen III + 3 Oxygen <=> Coproporphyrin III + 3 Hydrogen peroxide (R04178, EC 1.3.3.15). Catalysed by protoporphyrinogen/coproporphyrinogen III oxidase: hemG.
- L-Tryptophan <=> L-Formylkynurenine. L-Tryptophan + Oxygen <=> L-Formylkynurenine (R00678, EC 1.13.11.11). Catalysed by tryptophan 2,3-dioxygenase: kynA (GI364_09320).
- 3-Hydroxy-L-kynurenine <=> 3-Hydroxyanthranilate. 3-Hydroxy-L-kynurenine + H2O <=> 3-Hydroxyanthranilate + L-Alanine (R02668, EC 3.7.1.3). Catalysed by kynureninase: kynU (GI364_09325).
- Nicotinate D-ribonucleotide <=> Deamino-NAD+. ATP + Nicotinate D-ribonucleotide <=> Diphosphate + Deamino-NAD+ (R03005, EC 2.7.7.18). Catalysed by nicotinate-nucleotide adenylyltransferase: nadD (GI364_15525).
- L-Leucine <=> 4-Methyl-2-oxopentanoate. L-Leucine + 2-Oxoglutarate <=> 4-Methyl-2-oxopentanoate + L-Glutamate (R01090, EC 2.6.1.42). Catalysed by branched-chain amino acid aminotransferase: ilvE.
- 4-Methyl-2-oxopentanoate + Thiamin diphosphate <=> 3-Methyl-1-hydroxybutyl-ThPP + CO2 (R07601, EC 1.2.4.4). Catalysed by 2-oxoisovalerate dehydrogenase E1 component subunit beta: GI364_13060.
- 3-Methyl-1-hydroxybutyl-ThPP + Enzyme N6-(lipoyl)lysine <=> [Dihydrolipoyllysine-residue (2-methylpropanoyl)transferase] S-(3-methylbutanoyl)dihydrolipoyllysine + Thiamin diphosphate (R07602, EC 1.2.4.4). Catalysed by 2-oxoisovalerate dehydrogenase E1 component subunit beta: GI364_13060.
- 2-C-Methyl-D-erythritol 2,4-cyclodiphosphate <=> 1-Hydroxy-2-methyl-2-butenyl 4-diphosphate. 2-C-Methyl-D-erythritol 2,4-cyclodiphosphate + 2 Reduced ferredoxin <=> 1-Hydroxy-2-methyl-2-butenyl 4-diphosphate + H2O + 2 Oxidized ferredoxin (R08689, EC 1.17.7.1). Catalysed by (E)-4-hydroxy-3-methylbut-2-enyl-diphosphate synthase: ispG (GI364_07125).
- 2-C-Methyl-D-erythritol 2,4-cyclodiphosphate <=> 1-Hydroxy-2-methyl-2-butenyl 4-diphosphate. 1-Hydroxy-2-methyl-2-butenyl 4-diphosphate + H2O + Oxidized flavodoxin <=> 2-C-Methyl-D-erythritol 2,4-cyclodiphosphate + Reduced flavodoxin (R10859, EC 1.17.7.3). Catalysed by (E)-4-hydroxy-3-methylbut-2-enyl-diphosphate synthase: ispG.
- Anthraniloyl-CoA <=> 2-Methylquinolin-4-ol. Anthraniloyl-CoA + 2 Malonyl-CoA <=> 2-Methylquinolin-4-ol + 3 CO2 + 3 CoA (R12049, EC 2.3.1.-). Catalysed by acyl carrier protein: acpP (GI364_10450), acpP (GI364_12610).
- D-Glucose 1-phosphate <=> UDP-glucose. UTP + D-Glucose 1-phosphate <=> Diphosphate + UDP-glucose (R00289, EC 2.7.7.9). Catalysed by UTP--glucose-1-phosphate uridylyltransferase: galU (GI364_15825), galU (GI364_23315).
- 2-Oxo-3-hydroxy-4-phosphobutanoate <=> O-Phospho-4-hydroxy-L-threonine. O-Phospho-4-hydroxy-L-threonine + 2-Oxoglutarate <=> 2-Oxo-3-hydroxy-4-phosphobutanoate + L-Glutamate (R05085, EC 2.6.1.52). Catalysed by phosphoserine aminotransferase: serC.
- D-Galactonate <=> 2-Dehydro-3-deoxy-D-galactonate. D-Galactonate <=> 2-Dehydro-3-deoxy-D-galactonate + H2O (R03033, EC 4.2.1.6). Catalysed by galactonate dehydratase: dgoD (GI364_19005).
- Thiamin monophosphate <=> Thiamine. Thiamin monophosphate + H2O <=> Thiamine + Orthophosphate (R02135, EC 3.1.3.100). Catalysed by ribosome biogenesis GTPase / thiamine phosphate phosphatase: rsgA (GI364_10335), rsgA (GI364_14570).
- Carbamoyl phosphate <=> N-Carbamoyl-L-aspartate. Carbamoyl phosphate + L-Aspartate <=> Orthophosphate + N-Carbamoyl-L-aspartate (R01397, EC 2.1.3.2). Catalysed by aspartate carbamoyltransferase catalytic subunit: pyrB (GI364_10220).
- N-Carbamoyl-L-aspartate <=> (S)-Dihydroorotate. (S)-Dihydroorotate + H2O <=> N-Carbamoyl-L-aspartate (R01993, EC 3.5.2.3). Catalysed by dihydroorotase: GI364_10225.
- (S)-Dihydroorotate <=> Orotate. (S)-Dihydroorotate + Quinone <=> Orotate + Hydroquinone (R01868, EC 1.3.5.2). Catalysed by dihydroorotate dehydrogenase: pyrD (GI364_07595).
- Orotidine 5'-phosphate <=> UMP. Orotidine 5'-phosphate <=> UMP + CO2 (R00965, EC 4.1.1.23). Catalysed by orotidine-5'-phosphate decarboxylase: pyrF (GI364_10240).
- L-Threonine <=> 2-Oxobutanoate. L-Threonine <=> 2-Oxobutanoate + Ammonia (R00996, EC 4.3.1.19). Catalysed by threonine dehydratase: eutB (GI364_00455).
- 7,8-Dihydroneopterin 3'-triphosphate <=> 6-Pyruvoyltetrahydropterin. 7,8-Dihydroneopterin 3'-triphosphate <=> 6-Pyruvoyltetrahydropterin + Triphosphate (R04286, EC 4.2.3.12). Catalysed by 6-pyruvoyltetrahydropterin/6-carboxytetrahydropterin synthase: queD.
- dUTP <=> dUMP. dUTP + H2O <=> dUMP + Diphosphate (R02100, EC 3.6.1.23). Catalysed by dUTP diphosphatase: dut (GI364_10995).
- dTDP <=> dTTP. ATP + dTDP <=> ADP + dTTP (R02093, EC 2.7.4.6). Catalysed by nucleoside-diphosphate kinase: ndk.
- Chorismate <=> Anthranilate. Chorismate + Ammonia <=> Anthranilate + Pyruvate + H2O (R00985, EC 4.1.3.27). Catalysed by anthranilate synthase component I: GI364_09520.
- Chorismate <=> Anthranilate. Chorismate + L-Glutamine <=> Anthranilate + Pyruvate + L-Glutamate (R00986, EC 4.1.3.27). Catalysed by anthranilate synthase component I: GI364_09520.
- 1-(2-Carboxyphenylamino)-1-deoxy-D-ribulose 5-phosphate <=> Indoleglycerol phosphate. 1-(2-Carboxyphenylamino)-1-deoxy-D-ribulose 5-phosphate <=> Indoleglycerol phosphate + CO2 + H2O (R03508, EC 4.1.1.48). Catalysed by indole-3-glycerol phosphate synthase: trpC (GI364_12295).
- (2R)-3-Sulfolactate <=> 3-Sulfopyruvate. (2R)-3-Sulfolactate + NAD+ <=> 3-Sulfopyruvate + NADH + H+ (R07136, EC 1.1.1.37). Catalysed by malate dehydrogenase: mdh.
- L-Arginine <=> L-Ornithine + Urea. L-Arginine + H2O <=> L-Ornithine + Urea (R00551, EC 3.5.3.1). Catalysed by arginase: GI364_24320.
- D-Glyceraldehyde <=> D-Glycerate. D-Glyceraldehyde + H2O + Acceptor <=> D-Glycerate + Reduced acceptor (R10324, EC 1.2.99.8). Catalysed by glyceraldehyde dehydrogenase small subunit: GI364_17665.
- D-Glucuronate <=> D-Fructuronate (R01482, EC 5.3.1.12). Catalysed by glucuronate isomerase: uxaC.
- O-Phospho-L-homoserine <=> L-Threonine. O-Phospho-L-homoserine + H2O <=> L-Threonine + Orthophosphate (R01466, EC 4.2.3.1). Catalysed by threonine synthase: GI364_17250.
- Nitrate <=> Nitrite. Nitrite + Acceptor + H2O <=> Nitrate + Reduced acceptor (R00798, EC 1.7.99.-). Catalysed by nitrate reductase / nitrite oxidoreductase, beta subunit: narH (GI364_06695); nitrate reductase gamma subunit: narI (GI364_06705).
- 2-Hydroxy-5-carboxymethylmuconate semialdehyde <=> 5-Carboxymethyl-2-hydroxymuconate. 2-Hydroxy-5-carboxymethylmuconate semialdehyde + NAD+ + H2O <=> 5-Carboxymethyl-2-hydroxymuconate + NADH + H+ (R04418, EC 1.2.1.60). Catalysed by 5-carboxymethyl-2-hydroxymuconic-semialdehyde dehydrogenase: hpaE (GI364_04735).
- Cyclohexane-1-carboxylate <=> Cyclohexane-1-carbonyl-CoA. Cyclohexane-1-carboxylate + CoA + ATP <=> Cyclohexane-1-carbonyl-CoA + AMP + Diphosphate (R05620, EC 6.2.1.-). Catalysed by cyclohexanecarboxylate-CoA ligase: GI364_00860, GI364_05060.
- L-Xylulose 5-phosphate <=> L-Ribulose 5-phosphate. L-Ribulose 5-phosphate <=> L-Xylulose 5-phosphate (R03244, EC 5.1.3.22). Catalysed by L-ribulose-5-phosphate 3-epimerase: GI364_09185.
- L-Serine <=> Pyruvate. L-Serine <=> Pyruvate + Ammonia (R00220, EC 4.3.1.17, 4.3.1.19). Catalysed by L-serine dehydratase: sdaAB (GI364_16495), sdaAA (GI364_16500); threonine dehydratase: eutB.
- UDP <=> UTP. ATP + UDP <=> ADP + UTP (R00156, EC 2.7.4.6). Catalysed by nucleoside-diphosphate kinase: ndk.
- CTP <=> CDP. ATP + CDP <=> ADP + CTP (R00570, EC 2.7.4.6). Catalysed by nucleoside-diphosphate kinase: ndk.
- Agmatine <=> Putrescine. Agmatine + H2O <=> Putrescine + Urea (R01157, EC 3.5.3.11). Catalysed by agmatinase: speB (GI364_01975), speB (GI364_24100).
- Sulfate <=> Adenylyl sulfate. ATP + Sulfate <=> Diphosphate + Adenylyl sulfate (R00529, EC 2.7.7.4). Catalysed by sulfate adenylyltransferase: sat (GI364_01410), sat (GI364_14165).
- Adenylyl sulfate <=> 3'-Phosphoadenylyl sulfate. ATP + Adenylyl sulfate <=> ADP + 3'-Phosphoadenylyl sulfate (R00509, EC 2.7.1.25). Catalysed by adenylylsulfate kinase: cysC (GI364_01400).
- (S)-1-Pyrroline-5-carboxylate <=> L-Proline. L-Proline + NAD+ <=> (S)-1-Pyrroline-5-carboxylate + NADH + H+ (R01248, EC 1.5.1.2). Catalysed by pyrroline-5-carboxylate reductase: proC.
- L-Arogenate <=> L-Phenylalanine. L-Arogenate <=> L-Phenylalanine + H2O + CO2 (R00691, EC 4.2.1.51). Catalysed by prephenate dehydratase: pheA.
- L-Glutamate 5-semialdehyde <=> L-Glutamate. L-Glutamate 5-semialdehyde + NADP+ + H2O <=> L-Glutamate + NADPH + H+ (R13148, EC 1.2.1.88). Catalysed by 1-pyrroline-5-carboxylate dehydrogenase: pruA (GI364_00690).
- O-Acetyl-L-serine + Hydrogen sulfide <=> L-Cysteine. O-Acetyl-L-serine + Hydrogen sulfide <=> L-Cysteine + Acetate (R00897, EC 2.5.1.47). Catalysed by cysteine synthase: cysK (GI364_19325), cysK (GI364_20905).
- Nitrate <=> Nitrite. Nitrate + Hydroquinone <=> Nitrite + Quinone + H2O (R09497, EC 1.7.5.1). Catalysed by nitrate reductase / nitrite oxidoreductase, beta subunit: narH; nitrate reductase gamma subunit: narI.
- UDP-N-acetyl-alpha-D-glucosamine <=> UDP-N-acetyl-D-mannosamine (R00420, EC 5.1.3.14). Catalysed by UDP-N-acetylglucosamine 2-epimerase (non-hydrolysing): wecB (GI364_07830), wecB (GI364_23545).
- Ubiquinone + NADH + H+ => Ubiquinol + NAD+. Ubiquinone + NADH + H+ + 4 H+ <=> Ubiquinol + NAD+ + 4 H+ (R11945, EC 7.1.1.2). Catalysed by NADH-quinone oxidoreductase subunit H: nuoH (GI364_23465); NADH-quinone oxidoreductase subunit K: nuoK (GI364_23450); NADH-quinone oxidoreductase subunit L: nuoL (GI364_23445).
- D-Ribose 5-phosphate + D-Glyceraldehyde 3-phosphate + L-Glutamine <=> Pyridoxal phosphate. D-Ribose 5-phosphate + D-Glyceraldehyde 3-phosphate + L-Glutamine <=> Pyridoxal phosphate + L-Glutamate + 3 H2O + Orthophosphate (R10089, EC 4.3.3.6). Catalysed by pyridoxal 5'-phosphate synthase pdxS subunit: pdxS (GI364_00080); pyridoxal 5'-phosphate synthase pdxT subunit: pdxT (GI364_00085).
- 2-Oxoadipate <=> Glutaryl-CoA. 2-Oxoadipate + CoA + NAD+ <=> Glutaryl-CoA + CO2 + NADH + H+ (R01933, EC 1.2.1.-). Catalysed by dihydrolipoyl dehydrogenase: lpdA; 2-oxoglutarate dehydrogenase E2 component (dihydrolipoamide succinyltransferase): odhB.
- (3R)-3-Hydroxyoctadecanoyl-[acyl-carrier protein] <=> (2E)-Octadecenoyl-[acp]. (3R)-3-Hydroxyoctadecanoyl-[acyl-carrier protein] <=> (2E)-Octadecenoyl-[acp] + H2O (R07764, EC 2.3.1.-, 4.2.1.-). Catalysed by 3-hydroxyacyl-[acyl-carrier-protein] dehydratase: fabZ.
- (2E)-Octadecenoyl-[acp] <=> Octadecanoyl-[acyl-carrier protein]. (2E)-Octadecenoyl-[acp] + NADH + H+ <=> Octadecanoyl-[acyl-carrier protein] + NAD+ (R07765, EC 1.3.1.9). Catalysed by enoyl-[acyl-carrier protein] reductase I: fabI.
- Retinol <=> Retinal. Retinol + NAD+ <=> Retinal + NADH + H+ (R02124, EC 1.1.1.1). Catalysed by alcohol dehydrogenase, propanol-preferring: GI364_12595.
- CoA <=> Acyl-carrier protein. CoA + Apo-[acyl-carrier protein] <=> Adenosine 3',5'-bisphosphate + Acyl-carrier protein (R01625, EC 2.7.8.7). Catalysed by holo-[acyl-carrier protein] synthase: acpS (GI364_22630).
- Butanoyl-CoA <=> Acetoacetyl-CoA. Butanoyl-CoA + Acetoacetate <=> Butanoic acid + Acetoacetyl-CoA (R01365, EC 2.8.3.9). Catalysed by acetate CoA/acetoacetate CoA-transferase alpha subunit: GI364_04590.
- Acetoacetyl-CoA <=> Acetoacetate. Acetoacetyl-CoA + Acetate <=> Acetoacetate + Acetyl-CoA (R01359, EC 2.8.3.8). Catalysed by acetate CoA/acetoacetate CoA-transferase alpha subunit: GI364_04590.
- 3-Oxopropanoate <=> beta-Alanine. beta-Alanine + 2-Oxoglutarate <=> 3-Oxopropanoate + L-Glutamate (R00908, EC 2.6.1.19). Catalysed by 4-aminobutyrate aminotransferase / (S)-3-amino-2-methylpropionate transaminase / 5-aminovalerate transaminase: gabT.
- Fumarate <=> L-Aspartate. L-Aspartate <=> Fumarate + Ammonia (R00490, EC 4.3.1.1). Catalysed by aspartate ammonia-lyase: aspA (GI364_00900).
- L-Glutamate <=> L-Glutamine. L-Glutamine + H2O <=> L-Glutamate + Ammonia (R00256, EC 3.5.1.2, 6.3.5.5). Catalysed by carbamoyl-phosphate synthase large subunit: carB; carbamoyl-phosphate synthase small subunit: carA; phosphoribosylformylglycinamidine synthase subunit PurQ / glutaminase: purQ.
- 2-Oxoglutarate <=> L-Glutamate. 2 L-Glutamate + NADP+ <=> L-Glutamine + 2-Oxoglutarate + NADPH + H+ (R00114, EC 1.4.1.13). Catalysed by glutamate synthase (NADPH) large chain: GI364_09895.
- L-Glutamate <=> (S)-1-Pyrroline-5-carboxylate. (S)-1-Pyrroline-5-carboxylate + NAD+ + 2 H2O <=> L-Glutamate + NADH + H+ (R00707, EC 1.2.1.88). Catalysed by 1-pyrroline-5-carboxylate dehydrogenase: pruA.
- L-erythro-4-Hydroxyglutamate <=> L-1-Pyrroline-3-hydroxy-5-carboxylate. L-1-Pyrroline-3-hydroxy-5-carboxylate + NAD+ + 2 H2O <=> L-erythro-4-Hydroxyglutamate + NADH + H+ (R04444, EC 1.2.1.88). Catalysed by 1-pyrroline-5-carboxylate dehydrogenase: pruA.
- L-erythro-4-Hydroxyglutamate <=> L-1-Pyrroline-3-hydroxy-5-carboxylate. L-1-Pyrroline-3-hydroxy-5-carboxylate + NADP+ + 2 H2O <=> L-erythro-4-Hydroxyglutamate + NADPH + H+ (R04445, EC 1.2.1.88). Catalysed by 1-pyrroline-5-carboxylate dehydrogenase: pruA.
- L-erythro-4-Hydroxyglutamate <=> L-4-Hydroxyglutamate semialdehyde. L-erythro-4-Hydroxyglutamate + NADH + H+ <=> L-4-Hydroxyglutamate semialdehyde + NAD+ + H2O (R05051, EC 1.2.1.88). Catalysed by 1-pyrroline-5-carboxylate dehydrogenase: pruA.
- Glyoxylate <=> Glycolate. Glycolate + Acceptor <=> Glyoxylate + Reduced acceptor (R00476, EC 1.1.99.14). Catalysed by glycolate dehydrogenase FAD-linked subunit: GI364_18470.
- L-Serine + Glyoxylate <=> Glycine + Hydroxypyruvate. L-Serine + Pyruvate <=> Hydroxypyruvate + L-Alanine (R00585, EC 2.6.1.51). Catalysed by alanine-glyoxylate transaminase / serine-glyoxylate transaminase / serine-pyruvate transaminase: GI364_16615.
- Glycine <=> L-Threonine. L-Threonine <=> Glycine + Acetaldehyde (R00751, EC 4.1.2.48). Catalysed by threonine aldolase: ltaE (GI364_15615).
- Pyruvate <=> L-Cysteine. L-Cysteine + H2O <=> Hydrogen sulfide + Pyruvate + Ammonia (R00782, EC 4.4.1.13). Catalysed by cysteine-S-conjugate beta-lyase: GI364_07690.
- L-Cystine <=> Thiocysteine. L-Cystine + H2O <=> Pyruvate + Ammonia + Thiocysteine (R02408, EC 4.4.1.13). Catalysed by cysteine-S-conjugate beta-lyase: GI364_07690.
- 3-Sulfino-L-alanine <=> Sulfur dioxide. 3-Sulfino-L-alanine <=> L-Alanine + Sulfur dioxide (R00863, EC 4.1.1.12). Catalysed by aspartate 4-decarboxylase: aspD (GI364_05255).
- 3-Sulfino-L-alanine <=> Hypotaurine. 3-Sulfino-L-alanine <=> Hypotaurine + CO2 (R02466, EC 4.1.1.15). Catalysed by glutamate decarboxylase: GI364_24330.
- Taurine <=> L-Cysteate. L-Cysteate <=> Taurine + CO2 (R01682, EC 4.1.1.15). Catalysed by glutamate decarboxylase: GI364_24330.
- Phosphoenolpyruvate <=> Pyruvate. Nucleoside triphosphate + Pyruvate <=> NDP + Phosphoenolpyruvate (R02320, EC 2.7.1.40). Catalysed by pyruvate kinase: pyk.
- 2-Oxoglutarate <=> Succinyl-CoA. 2-Oxoglutarate + CoA + NAD+ <=> Succinyl-CoA + CO2 + NADH + H+ (R08549, EC 1.2.1.105). Catalysed by dihydrolipoyl dehydrogenase: lpdA; 2-oxoglutarate dehydrogenase E2 component (dihydrolipoamide succinyltransferase): odhB.
- D-Glutamate <=> D-Glutamine. D-Glutamine + H2O <=> D-Glutamate + Ammonia (R01579, EC 3.5.1.2). Catalysed by phosphoribosylformylglycinamidine synthase subunit PurQ / glutaminase: purQ.
- 5'-S-Methyl-5'-thioinosine <=> S-Methyl-5-thio-D-ribose 1-phosphate. 5'-S-Methyl-5'-thioinosine + Orthophosphate <=> Hypoxanthine + S-Methyl-5-thio-D-ribose 1-phosphate (R09668, EC 2.4.2.44). Catalysed by 5'-methylthioinosine phosphorylase: mtnP (GI364_12155).
- (S)-Methylmalonate semialdehyde <=> L-3-Aminoisobutanoate. L-3-Aminoisobutanoate + 2-Oxoglutarate <=> (S)-Methylmalonate semialdehyde + L-Glutamate (R04188, EC 2.6.1.22). Catalysed by 4-aminobutyrate aminotransferase / (S)-3-amino-2-methylpropionate transaminase / 5-aminovalerate transaminase: gabT.
- 2-Phenylacetamide <=> Phenylacetic acid. 2-Phenylacetamide + H2O <=> Phenylacetic acid + Ammonia (R02540, EC 3.5.1.4). Catalysed by amidase: GI364_06925.
- 4-Hydroxyphenylacetate <=> 3,4-Dihydroxyphenylacetate. 4-Hydroxyphenylacetate + Oxygen + NADH + H+ <=> 3,4-Dihydroxyphenylacetate + NAD+ + H2O (R02698, EC 1.14.14.9). Catalysed by 4-hydroxyphenylacetate 3-monooxygenase: hpaB (GI364_04740).
- Mandelonitrile <=> Prunasin. Prunasin + H2O <=> Mandelonitrile + D-Glucose (R02558, EC 3.2.1.21). Catalysed by beta-glucosidase: GI364_20430.
- Prunasin <=> Amygdalin. Prunasin + D-Glucose <=> Amygdalin + H2O (R02985, EC 3.2.1.21). Catalysed by beta-glucosidase: GI364_20430.
- Quercetin <=> Isoquercitrin. Isoquercitrin + H2O <=> Quercetin + beta-D-Glucose (R13065, EC 3.2.1.21). Catalysed by beta-glucosidase: GI364_20430.
- Itaconate <=> Itaconyl-CoA. ATP + Itaconate + CoA <=> ADP + Orthophosphate + Itaconyl-CoA (R02404, EC 6.2.1.5). Catalysed by succinyl-CoA synthetase alpha subunit: sucD; succinyl-CoA synthetase beta subunit: sucC.
- Glycerone phosphate <=> Methylglyoxal. Glycerone phosphate <=> Methylglyoxal + Orthophosphate (R01016, EC 4.2.3.3). Catalysed by methylglyoxal synthase: GI364_12200.
- GTP <=> Guanosine 3'-diphosphate 5'-triphosphate. ATP + GTP <=> AMP + Guanosine 3'-diphosphate 5'-triphosphate (R00429, EC 2.7.6.5). Catalysed by GTP diphosphokinase / guanosine-3',5'-bis(diphosphate) 3'-diphosphatase: GI364_16035.
- Guanosine 3',5'-bis(diphosphate) <=> GDP. Guanosine 3',5'-bis(diphosphate) + H2O <=> GDP + Diphosphate (R00336, EC 3.1.7.2). Catalysed by GTP diphosphokinase / guanosine-3',5'-bis(diphosphate) 3'-diphosphatase: GI364_16035.
- GDP <=> GTP. GTP + Pyruvate <=> GDP + Phosphoenolpyruvate (R00430, EC 2.7.1.40). Catalysed by pyruvate kinase: pyk.
- Guanine <=> GMP. GMP + Diphosphate <=> Guanine + 5-Phospho-alpha-D-ribose 1-diphosphate (R01229, EC 2.4.2.22, 2.4.2.8). Catalysed by hypoxanthine phosphoribosyltransferase: hpt (GI364_02675); xanthine phosphoribosyltransferase: GI364_04990.
- Xanthine <=> Xanthosine 5'-phosphate. Xanthosine 5'-phosphate + Diphosphate <=> Xanthine + 5-Phospho-alpha-D-ribose 1-diphosphate (R02142, EC 2.4.2.22, 2.4.2.8). Catalysed by hypoxanthine phosphoribosyltransferase: hpt; xanthine phosphoribosyltransferase: GI364_04990.
- Xanthosine 5'-phosphate <=> Xanthosine. Xanthosine 5'-phosphate + H2O <=> Xanthosine + Orthophosphate (R02719, EC 3.1.3.5). Catalysed by 5'-nucleotidase: GI364_15100; 5'/3'-nucleotidase: surE.
- dGTP <=> dGMP. dGTP + H2O <=> dGMP + Diphosphate (R01855, EC 3.6.1.-). Catalysed by XTP/dITP diphosphohydrolase: rdgB (GI364_13695).
- Deoxyguanosine <=> dGMP. dGMP + H2O <=> Deoxyguanosine + Orthophosphate (R01968, EC 3.1.3.5). Catalysed by 5'-nucleotidase: GI364_15100; 5'/3'-nucleotidase: surE.
- Tetrahydrofolate <=> 5,10-Methenyltetrahydrofolate. 5'-Phosphoribosylglycinamide + 5,10-Methenyltetrahydrofolate + H2O <=> 5'-Phosphoribosyl-N-formylglycinamide + Tetrahydrofolate (R04326, EC 2.1.2.2). Catalysed by phosphoribosylglycinamide formyltransferase 1: purN.
- Adenosine <=> Adenine. Adenosine + Orthophosphate <=> Adenine + alpha-D-Ribose 1-phosphate (R01561, EC 2.4.2.1). Catalysed by purine-nucleoside/S-methyl-5'-thioadenosine phosphorylase / adenosine deaminase: pgeF.
- dATP <=> dADP. dATP + Pyruvate <=> dADP + Phosphoenolpyruvate (R01138, EC 2.7.1.40). Catalysed by pyruvate kinase: pyk.
- dAMP <=> Deoxyadenosine. dAMP + H2O <=> Deoxyadenosine + Orthophosphate (R02088, EC 3.1.3.5). Catalysed by 5'-nucleotidase: GI364_15100; 5'/3'-nucleotidase: surE.
- IMP <=> Hypoxanthine. IMP + Diphosphate <=> Hypoxanthine + 5-Phospho-alpha-D-ribose 1-diphosphate (R01132, EC 2.4.2.8). Catalysed by hypoxanthine phosphoribosyltransferase: hpt.
- Dimethylallyl diphosphate <=> tRNA containing 6-isopentenyladenosine. Dimethylallyl diphosphate + tRNA adenine <=> Diphosphate + tRNA containing 6-isopentenyladenosine (R01122, EC 2.5.1.75). Catalysed by tRNA dimethylallyltransferase: miaA (GI364_11595).
- 3-Methyl-2-oxobutanoic acid <=> L-Valine. L-Valine + H2O + NAD+ <=> 3-Methyl-2-oxobutanoic acid + Ammonia + NADH + H+ (R01434, EC 1.4.1.9). Catalysed by leucine dehydrogenase: GI364_12700.

Name of this pathway: Metabolic pathways - Alicyclobacillus sp. SO9
KEGG pathway alic01100
